1431450.3 (emmamglass/Bacterial_Pathogens_GENRE_Database): D-Glutamine and D-glutamate metabolism
Organism: Helicobacter pylori PMSS1
3 reactions and 3 genes.
The model file names no subsystems; reactions are grouped by the subsystem or pathway that their identifiers have in BiGG, VMH, KEGG or MetaCyc, so a group may be only a fragment of its pathway.
Identifiers like hpyc:HPOKI112_03930 are KEGG genes, often of other species, which seem to stand in for this genome's matching genes.

- UDP-MurNAc + ATP + L-Alanine => UDP-N-acetylmuramoyl-L-alanine + ADP + Phosphate + H+ in the cytosol. UDP-N-acetylmuramate:L-alanine ligase (ADP-forming) (EC 6.3.2.8), encoded by hpyc:HPOKI112_03930.
- D-Glutamate + UDP-N-acetylmuramoyl-L-alanine + ATP => UDP-N-acetylmuramoyl-L-alanyl-D-glutamate + ADP + Phosphate + H+ in the cytosol. UDP-N-acetylmuramoyl-L-alanine:D-glutamate ligase(ADP-forming) (EC 6.3.2.9), encoded by hpyc:HPOKI112_04590.
- L-Glutamate <=> D-Glutamate in the cytosol. Glutamate Racemase (EC 5.1.1.3), encoded by hpg:HPG27_509.

Genes: hpyc:HPOKI112_03930, hpyc:HPOKI112_04590, hpg:HPG27_509